Mada106 (Talon-Jost/SynCom): histamine degradation
Organism: an organism or community that the file does not name
24 reactions and 13 genes.

reaction | equation | compartment | EC | gene rule | PMID
rxn00196_c0: 2,5-dioxopentanoate:NADP+ 5-oxidoreductase | H2O + NADP + 2,5-Dioxopentanoate <-> 2 H+ + 2-Oxoglutarate + NADPH | cytosol | 1.2.1.26 | gnl_DSMZ_unitig_0_quiver_consensus_1021411_1022826 or gnl_DSMZ_unitig_0_quiver_consensus_1032980_1034398 or gnl_DSMZ_unitig_0_quiver_consensus_1567961_1566486 or gnl_DSMZ_unitig_0_quiver_consensus_2459018_2457528 or gnl_DSMZ_unitig_0_quiver_consensus_2879809_2881311 or gnl_DSMZ_unitig_0_quiver_consensus_3071914_3070475 or gnl_DSMZ_unitig_0_quiver_consensus_3193510_3192083 | -
rxn00506_c0: Acetaldehyde:NAD+ oxidoreductase | H2O + NAD + Acetaldehyde -> 2 H+ + NADH + Acetate | cytosol | 1.2.1.5 | gnl_DSMZ_unitig_0_quiver_consensus_1021363_1022832 or gnl_DSMZ_unitig_0_quiver_consensus_1032980_1034398 or gnl_DSMZ_unitig_0_quiver_consensus_1567961_1566486 or gnl_DSMZ_unitig_0_quiver_consensus_2459042_2457567 or gnl_DSMZ_unitig_0_quiver_consensus_2879809_2881311 or gnl_DSMZ_unitig_0_quiver_consensus_3071914_3070475 | -
rxn00653_c0: 3-aminopropanal:NAD+ oxidoreductase | 2 H+ + NADH + beta-Alanine <-> H2O + NAD + 3-Aminopropanal | cytosol | 1.2.1.19, 1.5.1.35 | gnl_DSMZ_unitig_0_quiver_consensus_1021417_1022817 or gnl_DSMZ_unitig_0_quiver_consensus_1032980_1034398 or gnl_DSMZ_unitig_0_quiver_consensus_1567961_1566486 or gnl_DSMZ_unitig_0_quiver_consensus_2459042_2457567 or gnl_DSMZ_unitig_0_quiver_consensus_2879809_2881311 or gnl_DSMZ_unitig_0_quiver_consensus_3071914_3070475 | -
rxn01286_c0: D-Glyceraldehyde:NAD+ oxidoreductase | H2O + NAD + D-Glyceraldehyde -> 2 H+ + NADH + Glycerate | cytosol | 1.2.1.3, 1.1.1.70 | gnl_DSMZ_unitig_0_quiver_consensus_1021411_1022826 or gnl_DSMZ_unitig_0_quiver_consensus_1032980_1034398 or gnl_DSMZ_unitig_0_quiver_consensus_1567961_1566486 or gnl_DSMZ_unitig_0_quiver_consensus_2879809_2881311 or gnl_DSMZ_unitig_0_quiver_consensus_3071914_3070475 | -
rxn01459_c0: 4-Aminobutyraldehyde:NAD+ oxidoreductase | H2O + NADP + 4-Aminobutanal -> 2 H+ + NADPH + GABA | cytosol | 1.2.1.3, 1.1.1.70 | gnl_DSMZ_unitig_0_quiver_consensus_1021411_1022826 or gnl_DSMZ_unitig_0_quiver_consensus_1032980_1034398 or gnl_DSMZ_unitig_0_quiver_consensus_1567961_1566486 or gnl_DSMZ_unitig_0_quiver_consensus_2879809_2881311 or gnl_DSMZ_unitig_0_quiver_consensus_3071914_3070475 | -
rxn01564_c0: Tryptamine:oxygen oxidoreductase(deaminating)(flavin-containing) | H2O + O2 + Tryptamine -> H2O2 + NH3 + Indoleacetaldehyde | cytosol | 1.4.3.4, 1.4.3.9 | gnl_DSMZ_unitig_0_quiver_consensus_1225161_1226444 | -
rxn01937_c0: Indole-3-acetaldehyde:NAD+ oxidoreductase | H2O + NAD + Indoleacetaldehyde <-> 2 H+ + NADH + Indoleacetate | cytosol | 1.2.1.3, 1.1.1.70 | gnl_DSMZ_unitig_0_quiver_consensus_1021411_1022826 or gnl_DSMZ_unitig_0_quiver_consensus_1032980_1034398 or gnl_DSMZ_unitig_0_quiver_consensus_1567961_1566486 or gnl_DSMZ_unitig_0_quiver_consensus_2879809_2881311 or gnl_DSMZ_unitig_0_quiver_consensus_3071914_3070475 | -
rxn01851_c0: 4-aminobutanal:NAD+ 1-oxidoreductase | H2O + NAD + 4-Aminobutanal -> 2 H+ + NADH + GABA | cytosol | 1.2.1.19, 1.5.1.35 | gnl_DSMZ_unitig_0_quiver_consensus_1021417_1022817 or gnl_DSMZ_unitig_0_quiver_consensus_1032980_1034398 or gnl_DSMZ_unitig_0_quiver_consensus_1567961_1566486 or gnl_DSMZ_unitig_0_quiver_consensus_2879809_2881311 or gnl_DSMZ_unitig_0_quiver_consensus_3071914_3070475 | -
rxn02106_c0: 2-Propyn-1-al:NAD+ oxidoreductase | H2O + NAD + 2-Propyn-1-al <-> 2 H+ + NADH + Propynoate | cytosol | 1.2.1.3, 1.1.1.70 | gnl_DSMZ_unitig_0_quiver_consensus_1021411_1022826 or gnl_DSMZ_unitig_0_quiver_consensus_1032980_1034398 or gnl_DSMZ_unitig_0_quiver_consensus_1567961_1566486 or gnl_DSMZ_unitig_0_quiver_consensus_2879809_2881311 or gnl_DSMZ_unitig_0_quiver_consensus_3071914_3070475 | -
rxn02122_c0: D-Glucuronolactone:NAD+ oxidoreductase | 2 H2O + NAD + Glucurone -> 3 H+ + NADH + D-Glucarate | cytosol | 1.2.1.3, 1.1.1.70 | gnl_DSMZ_unitig_0_quiver_consensus_1021411_1022826 or gnl_DSMZ_unitig_0_quiver_consensus_1032980_1034398 or gnl_DSMZ_unitig_0_quiver_consensus_1567961_1566486 or gnl_DSMZ_unitig_0_quiver_consensus_2879809_2881311 or gnl_DSMZ_unitig_0_quiver_consensus_3071914_3070475 | -
rxn02350_c0: 4-Trimethylammoniobutanal:NAD+ 1-oxidoreductase | H2O + NAD + 4-Trimethylammoniobutanal <-> 2 H+ + NADH + gamma-butyrobetaine | cytosol | 1.2.1.47 | gnl_DSMZ_unitig_0_quiver_consensus_1021411_1022826 or gnl_DSMZ_unitig_0_quiver_consensus_1032977_1034404 or gnl_DSMZ_unitig_0_quiver_consensus_1567967_1566525 or gnl_DSMZ_unitig_0_quiver_consensus_2459018_2457528 or gnl_DSMZ_unitig_0_quiver_consensus_2879809_2881311 or gnl_DSMZ_unitig_0_quiver_consensus_3071914_3070475 or gnl_DSMZ_unitig_0_quiver_consensus_3193510_3192083 | -
rxn02364_c0: 3,4-Dihydroxyphenylacetaldehyde:NAD+ oxidoreductase | H2O + NAD + Protocatechuatealdehyde <-> 2 H+ + NADH + Homoprotocatechuate | cytosol | 1.2.1.29 | gnl_DSMZ_unitig_0_quiver_consensus_1021363_1022832 or gnl_DSMZ_unitig_0_quiver_consensus_1032980_1034398 or gnl_DSMZ_unitig_0_quiver_consensus_1567961_1566486 or gnl_DSMZ_unitig_0_quiver_consensus_2459042_2457567 or gnl_DSMZ_unitig_0_quiver_consensus_2879809_2881311 or gnl_DSMZ_unitig_0_quiver_consensus_3071914_3070475 | -
rxn02729_c0: (S)-Methylmalonate semialdehyde:NAD+ oxidoreductase | H2O + NAD + 3-Oxo-2-methylpropanoate <-> 2 H+ + NADH + Methylmalonate | cytosol | 1.2.1.3, 1.1.1.70 | gnl_DSMZ_unitig_0_quiver_consensus_1021411_1022826 or gnl_DSMZ_unitig_0_quiver_consensus_1032980_1034398 or gnl_DSMZ_unitig_0_quiver_consensus_1567961_1566486 or gnl_DSMZ_unitig_0_quiver_consensus_2879809_2881311 or gnl_DSMZ_unitig_0_quiver_consensus_3071914_3070475 | -
rxn02853_c0: Imidazole acetaldehyde:NAD+ oxidoreductase | H2O + NAD + Imidazole acetaldehyde <-> 2 H+ + NADH + 4-Imidazoleacetate | cytosol | 1.2.1.3, 1.1.1.70 | gnl_DSMZ_unitig_0_quiver_consensus_1021411_1022826 or gnl_DSMZ_unitig_0_quiver_consensus_1032980_1034398 or gnl_DSMZ_unitig_0_quiver_consensus_1567961_1566486 or gnl_DSMZ_unitig_0_quiver_consensus_2879809_2881311 or gnl_DSMZ_unitig_0_quiver_consensus_3071914_3070475 | -
rxn03106_c0: 3alpha,7alpha-Dihydroxy-5beta-cholestan-26-al:NAD+ oxidoreductase | H2O + NAD + 3alpha,7alpha-Dihydroxy-5beta-cholestan-26-al <-> 2 H+ + NADH + 3alpha,7alpha-Dihydroxy-5beta-cholestanate | cytosol | 1.2.1.3, 1.1.1.70 | gnl_DSMZ_unitig_0_quiver_consensus_1021411_1022826 or gnl_DSMZ_unitig_0_quiver_consensus_1032980_1034398 or gnl_DSMZ_unitig_0_quiver_consensus_1567961_1566486 or gnl_DSMZ_unitig_0_quiver_consensus_2879809_2881311 or gnl_DSMZ_unitig_0_quiver_consensus_3071914_3070475 | -
rxn03335_c0: 3,4-Dihydroxymandelaldehyde:NAD+ oxidoreductase | H2O + NAD + 3,4-Dihydroxymandelaldehyde <-> 2 H+ + NADH + Dihydroxymandelic acid | cytosol | 1.2.1.5 | gnl_DSMZ_unitig_0_quiver_consensus_1021363_1022832 or gnl_DSMZ_unitig_0_quiver_consensus_1032980_1034398 or gnl_DSMZ_unitig_0_quiver_consensus_1567961_1566486 or gnl_DSMZ_unitig_0_quiver_consensus_2459042_2457567 or gnl_DSMZ_unitig_0_quiver_consensus_2879809_2881311 or gnl_DSMZ_unitig_0_quiver_consensus_3071914_3070475 | -
rxn03343_c0: 3-Methoxy-4-hydroxyphenylglycolaldehyde:NAD+ oxidoreductase | H2O + NAD + 3-Methoxy-4-hydroxyphenylglycolaldehyde <-> 2 H+ + NADH + Vanillylmandelic acid | cytosol | 1.2.1.5 | gnl_DSMZ_unitig_0_quiver_consensus_1021363_1022832 or gnl_DSMZ_unitig_0_quiver_consensus_1032980_1034398 or gnl_DSMZ_unitig_0_quiver_consensus_1567961_1566486 or gnl_DSMZ_unitig_0_quiver_consensus_2459042_2457567 or gnl_DSMZ_unitig_0_quiver_consensus_2879809_2881311 or gnl_DSMZ_unitig_0_quiver_consensus_3071914_3070475 | -
rxn03354_c0: 5-Hydroxyindoleacetaldehyde:NAD+ oxidoreductase | H2O + NAD + 5-Hydroxyindoleacetaldehyde <-> 2 H+ + NADH + 5-Hydroxyindoleacetate | cytosol | 1.2.1.3, 1.1.1.70 | gnl_DSMZ_unitig_0_quiver_consensus_1021411_1022826 or gnl_DSMZ_unitig_0_quiver_consensus_1032980_1034398 or gnl_DSMZ_unitig_0_quiver_consensus_1567961_1566486 or gnl_DSMZ_unitig_0_quiver_consensus_2879809_2881311 or gnl_DSMZ_unitig_0_quiver_consensus_3071914_3070475 | -
rxn03423_c0: N4-Acetylaminobutanal:NAD+ oxidoreductase | H2O + NAD + N4-Acetylaminobutanal <-> 2 H+ + NADH + 4-Acetamidobutanoate | cytosol | 1.2.1.3, 1.1.1.70 | gnl_DSMZ_unitig_0_quiver_consensus_1021411_1022826 or gnl_DSMZ_unitig_0_quiver_consensus_1032980_1034398 or gnl_DSMZ_unitig_0_quiver_consensus_1567961_1566486 or gnl_DSMZ_unitig_0_quiver_consensus_2879809_2881311 or gnl_DSMZ_unitig_0_quiver_consensus_3071914_3070475 | -
rxn03598_c0: Chloroacetaldehyde:NAD+ oxidoreductase | H2O + NAD + 2-Chloroethanal <-> 2 H+ + NADH + Chloroacetic acid | cytosol | 1.2.1.3, 1.1.1.70 | gnl_DSMZ_unitig_0_quiver_consensus_1021411_1022826 or gnl_DSMZ_unitig_0_quiver_consensus_1032980_1034398 or gnl_DSMZ_unitig_0_quiver_consensus_1567961_1566486 or gnl_DSMZ_unitig_0_quiver_consensus_2879809_2881311 or gnl_DSMZ_unitig_0_quiver_consensus_3071914_3070475 | -
rxn04234_c0: Aldehyde:NAD+ oxidoreductase | H2O + NAD + Perillaldehyde <-> 2 H+ + NADH + Perillic acid | cytosol | 1.2.1.3, 1.1.1.70 | gnl_DSMZ_unitig_0_quiver_consensus_1021411_1022826 or gnl_DSMZ_unitig_0_quiver_consensus_1032980_1034398 or gnl_DSMZ_unitig_0_quiver_consensus_1567961_1566486 or gnl_DSMZ_unitig_0_quiver_consensus_2879809_2881311 or gnl_DSMZ_unitig_0_quiver_consensus_3071914_3070475 | -
rxn09975_c0: 1-octanal dehydrogenase (NAD+) | H2O + NAD + octanal <-> 2 H+ + NADH + octanoate | cytosol | 1.2.1.3, 1.1.1.70 | gnl_DSMZ_unitig_0_quiver_consensus_1021411_1022826 or gnl_DSMZ_unitig_0_quiver_consensus_1032980_1034398 or gnl_DSMZ_unitig_0_quiver_consensus_1567961_1566486 or gnl_DSMZ_unitig_0_quiver_consensus_2879809_2881311 or gnl_DSMZ_unitig_0_quiver_consensus_3071914_3070475 | -
rxn19124_c0: fatty aldehyde dehydrogenase | H2O + NAD + 1-Octanal <-> 2 H+ + NADH + octanoate | cytosol | 1.2.1.3, 1.1.1.70 | gnl_DSMZ_unitig_0_quiver_consensus_1021411_1022826 or gnl_DSMZ_unitig_0_quiver_consensus_1032980_1034398 or gnl_DSMZ_unitig_0_quiver_consensus_1567961_1566486 or gnl_DSMZ_unitig_0_quiver_consensus_2879809_2881311 or gnl_DSMZ_unitig_0_quiver_consensus_3071914_3070475 | -
rxn33160_c0: 3-Butyn-1-al:NAD+ oxidoreductase | H2O + NAD + 3-Butyn-1-al <-> 2 H+ + NADH + 3-Butynoate | cytosol | 1.2.1.3, 1.1.1.70 | gnl_DSMZ_unitig_0_quiver_consensus_1021411_1022826 or gnl_DSMZ_unitig_0_quiver_consensus_1032980_1034398 or gnl_DSMZ_unitig_0_quiver_consensus_1567961_1566486 or gnl_DSMZ_unitig_0_quiver_consensus_2879809_2881311 or gnl_DSMZ_unitig_0_quiver_consensus_3071914_3070475 | -